One subsystem of NP_bin_42_pep (JianfengLiu1/Biohydrogen_GEMs_iMeta), a genome-scale metabolic model of an organism or community that the file does not name: 3 reactions and 3 genes.
The model file names no subsystems; reactions are grouped by the subsystem or pathway that their identifiers have in BiGG, VMH, KEGG or MetaCyc, so a group may be only a fragment of its pathway.

1. ABG4t2
   4-aminobenzoate-glutamate [extracellular space] + H+ [extracellular space] -> 4-aminobenzoate-glutamate [cytosol] + H+ [cytosol]
   Genes: NP_bin_42_GM002011

2. MALt3r
   H+ [extracellular space] + L-Malate [cytosol] -> H+ [cytosol] + L-Malate [extracellular space]
   Genes: NP_bin_42_GM000438

3. D sorbitol transport in via proton symport
   H+ [extracellular space] + D-Sorbitol [extracellular space] -> H+ [cytosol] + D-Sorbitol [cytosol]
   Genes: NP_bin_42_GM001012
   MetaNetX MNXR104291

Genes: NP_bin_42_GM002011, NP_bin_42_GM000438, NP_bin_42_GM001012

Subsystem: Secondary transporters